One subsystem of SRR9221950.asm1 (Gibbons-Lab/2021_microbiome_course_data), a genome-scale metabolic model of an organism or community that the file does not name: 4 reactions and 6 genes.
The model file names no subsystems; reactions are grouped by the subsystem or pathway that their identifiers have in BiGG, VMH, KEGG or MetaCyc, so a group may be only a fragment of its pathway.

1. Fatty acid biosynthesis (n-C14:1)
   Dodecanoyl-ACP (n-C12:0ACP) + 2 H+ + Malonyl-[acyl-carrier protein] + NADPH => Acyl carrier protein + CO2 + H2O + NADP+ + Cis-tetradec-7-enoyl-[acyl-carrier protein] (n-C14:1)  (cytosol)
   Genes: (k79_143_121 and k79_143_122 and k79_143_124 and k79_143_125) or (k79_143_121 and k79_143_122 and k79_143_123 and k79_143_124 and k79_143_125)

2. B-ketoacyl synthetase (octadecanoate), EC 2.3.1.41
   Acetyl-CoA + 23 H+ + 8 Malonyl CoA + 16 NADPH => 8 CO2 + 9 CoA + 7 H2O + 16 NADP+ + Octadecanoate (n-C18:0)  (cytosol)
   Genes: (k79_143_120 and k79_143_122 and k79_143_123 and k79_143_124) or (k79_143_120 and k79_143_122 and k79_143_123 and k79_143_124 and k79_143_125)

3. B-ketoacyl synthetase (n-C18:1)
   Acetyl-CoA + 22 H+ + 8 Malonyl CoA + 15 NADPH => 8 CO2 + 9 CoA + 7 H2O + 15 NADP+ + Octadecenoate (n-C18:1)  (cytosol)
   Genes: (k79_143_120 and k79_143_122 and k79_143_123 and k79_143_124) or (k79_143_120 and k79_143_122 and k79_143_123 and k79_143_124 and k79_143_125)

4. B-ketoacyl synthetase (n-C16:1)
   Acetyl-CoA + 19 H+ + 7 Malonyl CoA + 13 NADPH => 7 CO2 + 8 CoA + 6 H2O + Hexadecenoate (n-C16:1) + 13 NADP+  (cytosol)
   Genes: (k79_143_120 and k79_143_122 and k79_143_123 and k79_143_124) or (k79_143_120 and k79_143_122 and k79_143_123 and k79_143_124 and k79_143_125)

Subsystem: Fatty acid synthesis